Lysine biosynthesis in Bacteroides clarus (metagenomic species pangenome msp_0063)
Subsystem of Gut microbiome atlas model msp_0063, a genome-scale metabolic model of Bacteroides clarus (metagenomic species pangenome msp_0063). It holds 16 reactions.
The model file names no subsystems; reactions are grouped by the subsystem or pathway that their identifiers have in BiGG, VMH, KEGG or MetaCyc, so a group may be only a fragment of its pathway.

reaction | equation | compartment | EC | gene rule | PMID
L-2-Aminoadipate:2-oxoglutarate aminotransferase | 2-Oxoglutarate + L-2-Aminoadipate <-> L-Glutamate + 2-Oxoadipate | cytosol | 2.6.1.39 | - | -
Acetyl-L,L-diaminopimelate aminotransferase | 2-Oxoglutarate + N-acetyl-LL-2,6-diaminopimelate <-> L-Glutamate + L-2-Acetamido-6-oxopimelate | cytosol | 2.6.1.- | - | -
N-Succinyl-L-2,6-diaminoheptanedioate:2-ocoglytarate | 2-Oxoglutarate + N-Succinyl-L-2,6-diaminopimelate <-> L-Glutamate + N-Succinyl-L-2-amino-6-oxopimelate | cytosol | 2.6.1.17 | - | -
Succinyl-CoA:2,3,4,5-tetrahydropyridine-2,6-dicarboxylate | CoA + N-Succinyl-L-2-amino-6-oxopimelate -> H2O + Succinyl-CoA + tetrahydrodipicolinate | cytosol | 2.3.1.117 | - | -
2,3,4,5-Tetrahydrodipicolinate:NAD+ oxidoreductase | NAD + tetrahydrodipicolinate <-> NADH + H+ + Dihydrodipicolinate | cytosol | 1.3.1.26 | - | -
2,3,4,5-Tetrahydrodipicolinate:NADP+ oxidoreductase | NADP + tetrahydrodipicolinate <-> NADPH + H+ + Dihydrodipicolinate | cytosol | 1.3.1.26 | - | -
Acetyl-CoA:L-2,3,4,5-tetrahydrodipicolinate N2-acetyltransferase | H2O + Acetyl-CoA + tetrahydrodipicolinate <-> CoA + L-2-Acetamido-6-oxopimelate | cytosol | 2.3.1.89 | - | -
N6-Acetyl-LL-2,6-diaminoheptanedioate amidohydrolase | H2O + N-acetyl-LL-2,6-diaminopimelate -> Acetate + LL-2,6-Diaminopimelate | cytosol | 3.5.1.47 | - | -
N-Succinyl-LL-2,6-diaminoheptanedioate amidohydrolase | H2O + N-Succinyl-L-2,6-diaminopimelate <-> Succinate + LL-2,6-Diaminopimelate | cytosol | 3.5.1.18 | - | -
LL-2,6-Diaminoheptanedioate 2-epimerase | LL-2,6-Diaminopimelate <-> meso-2,6-Diaminopimelate | cytosol | 5.1.1.7 | - | -
meso-2,6-Diaminoheptanedioate carboxy-lyase | H+ + meso-2,6-Diaminopimelate -> CO2 + L-Lysine | cytosol | 4.1.1.20 | - | -
N6-(L-1,3-Dicarboxypropyl)-L-lysine:NAD+ oxidoreductase | NADH + 2-Oxoglutarate + L-Lysine + H+ -> H2O + NAD + Saccharopine | cytosol | 1.5.1.7 | - | -
meso-2,6-diaminoheptanedioate:NADP+ oxidoreductase (deaminating) | H2O + NADP + meso-2,6-Diaminopimelate <-> NADPH + NH3 + H+ + L-2-Amino-6-oxopimelate | cytosol | 1.4.1.16 | - | -
UDP-N-acetylmuramoyl-L-alanyl-D-glutamate:meso-2,6- | ATP + meso-2,6-Diaminopimelate + UDP-N-acetylmuramoyl-L-alanyl-D-glutamate -> ADP + Phosphate + H+ + UDP-N-acetylmuramoyl-L-alanyl-D-gamma-glutamyl-meso-2-6-diaminopimelate | cytosol | 6.3.2.13 | - | -
UDP-N-acetylmuramoyl-L-alanyl-D-glutamyl-meso-2,6- | ATP + Ala-Ala + UDP-N-acetylmuramoyl-L-alanyl-D-gamma-glutamyl-meso-2-6-diaminopimelate -> ADP + Phosphate + H+ + UDP-N-acetylmuramoyl-L-alanyl-D-glutamyl-6-carboxy-L-lysyl-D-alanyl- D-alanine | cytosol | 6.3.2.10, 6.3.2.15 | - | -
LL-2,6-diaminoheptanedioate:2-oxoglutarate aminotransferase | 2-Oxoglutarate + LL-2,6-Diaminopimelate -> H2O + L-Glutamate + H+ + tetrahydrodipicolinate | cytosol | 2.6.1.83 | - | -